Pathway: Metabolic pathways - Eumetopias jubatus (Steller sea lion) (part 4 of 15)
KEGG pathway eju01100
Organism: Eumetopias jubatus (Steller sea lion) (Eukaryotes > Animals > Mammals > Carnivora)
The steps and any description are KEGG's general ones. This genome's genes are matched to them by orthology.

## Ubiquinone biosynthesis, eukaryotes, 4-hydroxybenzoate + polyprenyl-PP => ubiquinone (module M00128, complete in this genome)
3) 3,4-Dihydroxy-5-polyprenylbenzoate <=> 3-Methoxy-4-hydroxy-5-polyprenylbenzoate. 3,4-Dihydroxy-5-polyprenylbenzoate + S-Adenosyl-L-methionine <=> 3-Methoxy-4-hydroxy-5-polyprenylbenzoate + S-Adenosyl-L-homocysteine (R08771, EC 2.1.1.114). Catalysed by polyprenyldihydroxybenzoate methyltransferase / 3-demethylubiquinol 3-O-methyltransferase: COQ3 (114210011).
4) 3-Methoxy-4-hydroxy-5-polyprenylbenzoate <=> 2-Polyprenyl-6-methoxyphenol. 3-Methoxy-4-hydroxy-5-polyprenylbenzoate <=> 2-Polyprenyl-6-methoxyphenol + CO2 (R08772, EC 4.1.1.130). Catalysed by 4-hydroxy-3-methoxy-5-polyprenylbenzoate decarboxylase: COQ4 (114212922).
5) 2-Polyprenyl-6-methoxyphenol <=> 2-Methoxy-6-all-trans-polyprenyl-1,4-benzoquinol. 2-Polyprenyl-6-methoxyphenol + 2 Reduced [2Fe-2S] ferredoxin + Oxygen + 2 H+ <=> 2-Methoxy-6-all-trans-polyprenyl-1,4-benzoquinol + 2 Oxidized [2Fe-2S] ferredoxin + H2O (R13426, EC 1.14.15.46). Catalysed by 4-hydroxy-3-polyprenylbenzoate 5-hydroxylase / 2-methoxy-6-polyprenylphenol 4-hydroxylase: COQ6.
6) 2-Methoxy-6-all-trans-polyprenyl-1,4-benzoquinol <=> 5-Methoxy-2-methyl-3-(all-trans-polyprenyl)benzene-1,4-diol. S-Adenosyl-L-methionine + 2-Methoxy-6-all-trans-polyprenyl-1,4-benzoquinol <=> S-Adenosyl-L-homocysteine + 5-Methoxy-2-methyl-3-(all-trans-polyprenyl)benzene-1,4-diol (R09737, EC 2.1.1.201). Catalysed by 2-methoxy-6-polyprenyl-1,4-benzoquinol methylase: COQ5 (114219194).
7) 5-Methoxy-2-methyl-3-(all-trans-polyprenyl)benzene-1,4-diol => 2-Polyprenyl-3-methyl-6-methoxy-1,4-benzoquinone. Reaction R13456. No gene is listed for this step.
8) 2-Polyprenyl-3-methyl-6-methoxy-1,4-benzoquinone <=> 2-Polyprenyl-3-methyl-5-hydroxy-6-methoxy-1,4-benzoquinone. 2-Polyprenyl-3-methyl-6-methoxy-1,4-benzoquinone + NADH + Oxygen <=> 2-Polyprenyl-3-methyl-5-hydroxy-6-methoxy-1,4-benzoquinone + NAD+ + H2O (R13408, EC 1.14.13.253). Catalysed by 3-demethoxyubiquinone 3-hydroxylase (NADH): COQ7 (114199680).
9) 2-Polyprenyl-3-methyl-5-hydroxy-6-methoxy-1,4-benzoquinone <=> Ubiquinone. 2-Polyprenyl-3-methyl-5-hydroxy-6-methoxy-1,4-benzoquinone + S-Adenosyl-L-methionine <=> Ubiquinone + S-Adenosyl-L-homocysteine (R08781, EC 2.1.1.64). Catalysed by polyprenyldihydroxybenzoate methyltransferase / 3-demethylubiquinol 3-O-methyltransferase: COQ3.

## Ascorbate biosynthesis, animals, glucose-1P => ascorbate (module M00129, complete in this genome)
1) D-Glucose 1-phosphate <=> UDP-glucose. UTP + D-Glucose 1-phosphate <=> Diphosphate + UDP-glucose (R00289, EC 2.7.7.9). Catalysed by UTP--glucose-1-phosphate uridylyltransferase: UGP2 (114201290).
2) UDP-glucose <=> UDP-glucuronate. Reaction R00286 (UGDH), as in step 1 of module M00014.
3) UDP-glucuronate <=> beta-D-Glucuronoside. Reaction R01383 (UGT2B4, 114206768, 114210724, 114210832), as in step 2 of module M00014.
4) beta-D-Glucuronoside <=> D-Glucuronate. Reaction R01478 (GUSB, KL), as in step 3 of module M00014.
5) D-Glucuronate <=> L-Gulonate. Reaction R01481 (AKR1A1), as in step 4 of module M00014.
6) L-Gulonate <=> L-Gulono-1,4-lactone. L-Gulono-1,4-lactone + H2O <=> L-Gulonate (R02933, EC 3.1.1.17). Catalysed by gluconolactonase: RGN (114216841).
7) L-Gulono-1,4-lactone => Ascorbate. L-Gulono-1,4-lactone + Oxygen <=> L-xylo-Hexulonolactone + Hydrogen peroxide (R03184, EC 1.1.3.8). Catalysed by L-gulonolactone oxidase: 114217386. Then: Ascorbate <=> L-xylo-Hexulonolactone (R00647). Non-enzymatic. Alternatively: L-Gulono-1,4-lactone + Oxygen <=> Ascorbate + Hydrogen peroxide (R10053, EC 1.1.3.8). Catalysed by L-gulonolactone oxidase: 114217386.

## Tryptophan metabolism, tryptophan => kynurenine => 2-aminomuconate (module M00038, complete in this genome)
1) L-Tryptophan <=> L-Formylkynurenine. Reaction R00678 (TDO2, IDO1, IDO2), as in step 1 of module M00912.
2) L-Formylkynurenine <=> L-Kynurenine. Reaction R01959 (AFMID), as in step 2 of module M00912.
3) L-Kynurenine <=> 3-Hydroxy-L-kynurenine. Reaction R01960 (KMO), as in step 3 of module M00912.
4) 3-Hydroxy-L-kynurenine <=> 3-Hydroxyanthranilate. Reaction R02668 (KYNU), as in step 4 of module M00912.
5) 3-Hydroxyanthranilate <=> 2-Amino-3-carboxymuconate semialdehyde. Reaction R02665 (HAAO), as in step 5 of module M00912.
6) 2-Amino-3-carboxymuconate semialdehyde <=> 2-Aminomuconate semialdehyde. 2-Amino-3-carboxymuconate semialdehyde <=> 2-Aminomuconate semialdehyde + CO2 (R04323, EC 4.1.1.45). Catalysed by aminocarboxymuconate-semialdehyde decarboxylase: ACMSD (114207239).
7) 2-Aminomuconate semialdehyde <=> 2-Aminomuconate. 2-Aminomuconate semialdehyde + NAD+ + H2O <=> 2-Aminomuconate + H+ + NADH (R03889, EC 1.2.1.32). Catalysed by aminomuconate-semialdehyde dehydrogenase: ALDH8A1 (114225639).

## C5 isoprenoid biosynthesis, mevalonate pathway (module M00095, complete in this genome)
1) Acetyl-CoA <=> Acetoacetyl-CoA. Reaction R00238 (ACAT2, ACAT1, ACAA2, HADHB, ACAA1), as in step 28 of module M00087.
2) Acetoacetyl-CoA + Acetyl-CoA <=> (S)-3-Hydroxy-3-methylglutaryl-CoA. (S)-3-Hydroxy-3-methylglutaryl-CoA + CoA <=> Acetyl-CoA + H2O + Acetoacetyl-CoA (R01978, EC 2.3.3.10). Catalysed by hydroxymethylglutaryl-CoA synthase: HMGCS1 (114204795), HMGCS2 (114207937).
3) (S)-3-Hydroxy-3-methylglutaryl-CoA <=> (R)-Mevalonate. (R)-Mevalonate + CoA + 2 NADP+ <=> (S)-3-Hydroxy-3-methylglutaryl-CoA + 2 NADPH + 2 H+ (R02082, EC 1.1.1.34). Catalysed by hydroxymethylglutaryl-CoA reductase (NADPH): HMGCR (114217572).
4) (R)-Mevalonate <=> (R)-5-Phosphomevalonate. ATP + (R)-Mevalonate <=> ADP + (R)-5-Phosphomevalonate (R02245, EC 2.7.1.36). Catalysed by mevalonate kinase: MVK (114219130).
5) (R)-5-Phosphomevalonate <=> (R)-5-Diphosphomevalonate. ATP + (R)-5-Phosphomevalonate <=> ADP + (R)-5-Diphosphomevalonate (R03245, EC 2.7.4.2). Catalysed by phosphomevalonate kinase: PMVK (114198722).
6) (R)-5-Diphosphomevalonate <=> Isopentenyl diphosphate. ATP + (R)-5-Diphosphomevalonate <=> ADP + Orthophosphate + Isopentenyl diphosphate + CO2 (R01121, EC 4.1.1.33). Catalysed by diphosphomevalonate decarboxylase: MVD (114202765).
7) Isopentenyl diphosphate <=> Dimethylallyl diphosphate (R01123, EC 5.3.3.2). Catalysed by isopentenyl-diphosphate Delta-isomerase: 114217765.

## Steroid hormone biosynthesis, cholesterol => pregnenolone => progesterone (module M00107, complete in this genome)
1) Cholesterol <=> 20alpha-Hydroxycholesterol. Cholesterol + Oxygen + 2 H+ + 2 Reduced adrenal ferredoxin <=> 20alpha-Hydroxycholesterol + H2O + 2 Oxidized adrenal ferredoxin (R01454, EC 1.14.15.6). Catalysed by cholesterol monooxygenase (side-chain-cleaving): CYP11A1 (114206275).
2) 20alpha-Hydroxycholesterol <=> 20alpha,22beta-Dihydroxycholesterol. 20alpha-Hydroxycholesterol + Oxygen + 2 Reduced adrenal ferredoxin + 2 H+ <=> 20alpha,22beta-Dihydroxycholesterol + H2O + 2 Oxidized adrenal ferredoxin (R04854, EC 1.14.15.6). Catalysed by cholesterol monooxygenase (side-chain-cleaving): CYP11A1.
3) From the substrate of step 1: Cholesterol <=> 22(R)-Hydroxycholesterol. Cholesterol + Oxygen + 2 Reduced adrenal ferredoxin + 2 H+ <=> 22(R)-Hydroxycholesterol + H2O + 2 Oxidized adrenal ferredoxin (R02723, EC 1.14.15.6). Catalysed by cholesterol monooxygenase (side-chain-cleaving): CYP11A1.
4) 22(R)-Hydroxycholesterol <=> 20alpha,22beta-Dihydroxycholesterol. 22(R)-Hydroxycholesterol + Oxygen + 2 Reduced adrenal ferredoxin + 2 H+ <=> 20alpha,22beta-Dihydroxycholesterol + H2O + 2 Oxidized adrenal ferredoxin (R04855, EC 1.14.15.6). Catalysed by cholesterol monooxygenase (side-chain-cleaving): CYP11A1.
5) 20alpha,22beta-Dihydroxycholesterol <=> Pregnenolone. 20alpha,22beta-Dihydroxycholesterol + Oxygen + 2 Reduced adrenal ferredoxin + 2 H+ <=> 4-Methylpentanal + Pregnenolone + 2 H2O + 2 Oxidized adrenal ferredoxin (R03933, EC 1.14.15.6). Catalysed by cholesterol monooxygenase (side-chain-cleaving): CYP11A1.
6) Pregnenolone <=> Progesterone. Pregnenolone + NAD+ <=> Progesterone + NADH + H+ (R02216, EC 1.1.1.145, 5.3.3.1). Catalysed by 3beta-hydroxy-Delta5-steroid dehydrogenase / steroid Delta-isomerase: HSD3B2.

## C19/C18-Steroid hormone biosynthesis, pregnenolone => androstenedione => estrone (module M00110, complete in this genome)
1) Pregnenolone <=> 17alpha-Hydroxypregnenolone. Reaction R03783 (CYP17A1), as in step 1 of module M00977.
2) 17alpha-Hydroxypregnenolone <=> Dehydroepiandrosterone. 17alpha-Hydroxypregnenolone + [Reduced NADPH---hemoprotein reductase] + Oxygen <=> Dehydroepiandrosterone + Acetate + [Oxidized NADPH---hemoprotein reductase] + H2O (R08517, EC 1.14.14.32). Catalysed by steroid 17alpha-monooxygenase / 17alpha-hydroxyprogesterone deacetylase: CYP17A1.
3) Dehydroepiandrosterone <=> Androstenedione. Dehydroepiandrosterone + NAD+ <=> Androstenedione + NADH + H+ (R01837, EC 1.1.1.145, 5.3.3.1). Catalysed by 3beta-hydroxy-Delta5-steroid dehydrogenase / steroid Delta-isomerase: HSD3B2.
4) Androstenedione <=> 19-Hydroxyandrost-4-ene-3,17-dione. Androstenedione + [Reduced NADPH---hemoprotein reductase] + Oxygen <=> 19-Hydroxyandrost-4-ene-3,17-dione + [Oxidized NADPH---hemoprotein reductase] + H2O (R01840, EC 1.14.14.14). Catalysed by aromatase: CYP19A1 (114206510).
5) 19-Hydroxyandrost-4-ene-3,17-dione <=> 19-Oxoandrost-4-ene-3,17-dione. 19-Hydroxyandrost-4-ene-3,17-dione + [Reduced NADPH---hemoprotein reductase] + Oxygen <=> 19-Oxoandrost-4-ene-3,17-dione + [Oxidized NADPH---hemoprotein reductase] + 2 H2O (R04759, EC 1.14.14.14). Catalysed by aromatase: CYP19A1.
6) 19-Oxoandrost-4-ene-3,17-dione <=> Estrone. 19-Oxoandrost-4-ene-3,17-dione + Oxygen + [Reduced NADPH---hemoprotein reductase] <=> Estrone + Formate + [Oxidized NADPH---hemoprotein reductase] + H2O (R02351, EC 1.14.14.14). Catalysed by aromatase: CYP19A1.

## Pyrimidine degradation, uracil => beta-alanine, thymine => 3-aminoisobutanoate (module M00046, complete in this genome)
1) Uracil <=> 5,6-Dihydrouracil. 5,6-Dihydrouracil + NADP+ <=> Uracil + NADPH + H+ (R00978, EC 1.3.1.2). Catalysed by dihydropyrimidine dehydrogenase (NADP+): DPYD (114207889).
2) 5,6-Dihydrouracil <=> 3-Ureidopropionate. 5,6-Dihydrouracil + H2O <=> 3-Ureidopropionate (R02269, EC 3.5.2.2). Catalysed by dihydropyrimidinase: DPYS (114214772).
3) 3-Ureidopropionate <=> beta-Alanine. 3-Ureidopropionate + H2O <=> beta-Alanine + CO2 + Ammonia (R00905, EC 3.5.1.6). Catalysed by beta-ureidopropionase: UPB1 (114201499), 114216412.
4) New starting compound: Thymine <=> (R)-5,6-Dihydrothymine. (R)-5,6-Dihydrothymine + NADP+ <=> Thymine + NADPH + H+ (R01415, EC 1.3.1.2). Catalysed by dihydropyrimidine dehydrogenase (NADP+): DPYD.
5) (R)-5,6-Dihydrothymine <=> (R)-3-Ureidoisobutyrate. (R)-5,6-Dihydrothymine + H2O <=> (R)-3-Ureidoisobutyrate (R03055, EC 3.5.2.2). Catalysed by dihydropyrimidinase: DPYS.
6) (R)-3-Ureidoisobutyrate <=> (R)-3-Amino-2-methylpropanoate. (R)-3-Ureidoisobutyrate + H2O <=> (R)-3-Amino-2-methylpropanoate + CO2 + Ammonia (R04666, EC 3.5.1.6). Catalysed by beta-ureidopropionase: UPB1, 114216412.

## O-glycan biosynthesis, mucin type core (module M00056, complete in this genome)
1) [Protein]-L-serine + UDP-N-acetyl-D-galactosamine <=> Tn antigen. UDP-N-acetyl-D-galactosamine + [Protein]-L-serine <=> UDP + Tn antigen (R05907, EC 2.4.1.41). Catalysed by polypeptide N-acetylgalactosaminyltransferase: GALNTL5 (114197996), GALNT11 (114198015), GALNT9 (114202647), GALNT1 (114205014), GALNT15 (114205720), GALNT14 (114205886), GALNTL6 (114210183), GALNT2 (114210277), 114210989, GALNT10 (114211899), GALNT12 (114213479), GALNT17 (114214491), GALNT5 (114216451), GALNT13 (114216501), GALNT7 (114217428), GALNT18 (114219415), GALNT8 (114222518), GALNT3 (114223217), GALNT16 (114223414), GALNT6 (114225753).
2) Tn antigen <=> Thomsen-Friedenreich antigen. UDP-D-galactose + Tn antigen <=> UDP + Thomsen-Friedenreich antigen (R05908, EC 2.4.1.122). Catalysed by glycoprotein-N-acetylgalactosamine 3-beta-galactosyltransferase: C1GALT1 (114222371); C1GALT1-specific chaperone 1: C1GALT1C1 (114196945), C1GALT1C1L (114209700).
3) Thomsen-Friedenreich antigen <=> (Gal)1 (GalNAc)1 (GlcNAc)1 (Ser/Thr)1. UDP-N-acetyl-D-glucosamine + Thomsen-Friedenreich antigen <=> UDP + G00025 (R05912, EC 2.4.1.102). Catalysed by beta-1,3-galactosyl-O-glycosyl-glycoprotein beta-1,6-N-acetylglucosaminyltransferase: GCNT1 (114201578); N-acetylglucosaminyltransferase 3, mucin type: GCNT3 (114206262); beta-1,6-N-acetylglucosaminyltransferase 4: GCNT4 (114217571).
4) From the product of step 1: Tn antigen <=> (GalNAc)1 (GlcNAc)1 (Ser/Thr)1. UDP-N-acetyl-D-glucosamine + Tn antigen <=> UDP + G00028 (R05909, EC 2.4.1.147). Catalysed by acetylgalactosaminyl-O-glycosyl-glycoprotein beta-1,3-N-acetylglucosaminyltransferase: B3GNT6 (114218719).
5) (GalNAc)1 (GlcNAc)1 (Ser/Thr)1 <=> (GalNAc)1 (GlcNAc)2 (Ser/Thr)1. UDP-N-acetyl-D-glucosamine + G00028 <=> UDP + G00029 (R05915, EC 2.4.1.148). Catalysed by N-acetylglucosaminyltransferase 3, mucin type: GCNT3.
6) From the product of step 1: Tn antigen <=> (GalNAc)1 (GlcNAc)1 (Ser/Thr)1. UDP-N-acetyl-D-glucosamine + Tn antigen <=> UDP + G00031 (R05910, EC 2.4.1.102). Catalysed by beta-1,3-galactosyl-O-glycosyl-glycoprotein beta-1,6-N-acetylglucosaminyltransferase: GCNT1.

## Tyrosine degradation, tyrosine => homogentisate (module M00044, complete in this genome)
1) L-Tyrosine <=> 3-(4-Hydroxyphenyl)pyruvate. L-Tyrosine + 2-Oxoglutarate <=> 3-(4-Hydroxyphenyl)pyruvate + L-Glutamate (R00734, EC 2.6.1.1, 2.6.1.5). Catalysed by tyrosine aminotransferase: TAT; aspartate aminotransferase, cytoplasmic: GOT1L1 (114202232), GOT1 (114205315); aspartate aminotransferase, mitochondrial: GOT2 (114202043). Alternatively: L-Tyrosine + H2O + Oxygen <=> 3-(4-Hydroxyphenyl)pyruvate + Ammonia + Hydrogen peroxide (R00729, EC 1.4.3.2). Catalysed by L-amino-acid oxidase: IL4I1 (114199615), 114224205.
2) 3-(4-Hydroxyphenyl)pyruvate <=> Homogentisate. 3-(4-Hydroxyphenyl)pyruvate + Oxygen <=> Homogentisate + CO2 (R02521, EC 1.13.11.27). Catalysed by 4-hydroxyphenylpyruvate dioxygenase: HPD (114219193).
3) Homogentisate <=> 4-Maleylacetoacetate. Homogentisate + Oxygen <=> 4-Maleylacetoacetate (R02519, EC 1.13.11.5). Catalysed by homogentisate 1,2-dioxygenase: HGD (114214813).
4) 4-Maleylacetoacetate <=> 4-Fumarylacetoacetate (R03181, EC 5.2.1.2). Catalysed by maleylacetoacetate isomerase: GSTZ1 (114204446).
5) 4-Fumarylacetoacetate <=> Acetoacetate + Fumarate. Acetoacetate + Fumarate <=> 4-Fumarylacetoacetate + H2O (R01364, EC 3.7.1.2). Catalysed by fumarylacetoacetase: FAH (114203469), 114203470.

## Tetrahydrobiopterin biosynthesis, GTP => BH4 (module M00842, complete in this genome)
1) GTP <=> Formamidopyrimidine nucleoside triphosphate. GTP + H2O <=> Formamidopyrimidine nucleoside triphosphate (R00428, EC 3.5.4.16). Catalysed by GTP cyclohydrolase IA: GCH1 (114205997).
2) Formamidopyrimidine nucleoside triphosphate <=> 2,5-Diaminopyrimidine nucleoside triphosphate. Formamidopyrimidine nucleoside triphosphate + H2O <=> 2,5-Diaminopyrimidine nucleoside triphosphate + Formate (R05046, EC 3.5.4.16). Catalysed by GTP cyclohydrolase IA: GCH1.
3) 2,5-Diaminopyrimidine nucleoside triphosphate <=> 2,5-Diamino-6-(5'-triphosphoryl-3',4'-trihydroxy-2'-oxopentyl)-amino-4-oxopyrimidine (R05048, EC 3.5.4.16). Catalysed by GTP cyclohydrolase IA: GCH1.
4) 2,5-Diamino-6-(5'-triphosphoryl-3',4'-trihydroxy-2'-oxopentyl)-amino-4-oxopyrimidine <=> 7,8-Dihydroneopterin 3'-triphosphate. 7,8-Dihydroneopterin 3'-triphosphate + H2O <=> 2,5-Diamino-6-(5'-triphosphoryl-3',4'-trihydroxy-2'-oxopentyl)-amino-4-oxopyrimidine (R04639, EC 3.5.4.16). Catalysed by GTP cyclohydrolase IA: GCH1.
5) 7,8-Dihydroneopterin 3'-triphosphate <=> 6-Pyruvoyltetrahydropterin. 7,8-Dihydroneopterin 3'-triphosphate <=> 6-Pyruvoyltetrahydropterin + Triphosphate (R04286, EC 4.2.3.12). Catalysed by 6-pyruvoyltetrahydropterin/6-carboxytetrahydropterin synthase: PTS (114211323).
6) 6-Pyruvoyltetrahydropterin <=> Tetrahydrobiopterin. Tetrahydrobiopterin + 2 NADP+ <=> 6-Pyruvoyltetrahydropterin + 2 NADPH + 2 H+ (R08208, EC 1.1.1.153). Catalysed by sepiapterin reductase: SPR (114218981).

## Pyrimidine deoxyribonucleotide biosynthesis, UDP => dTTP (module M00938, complete in this genome)
1) UDP <=> dUDP. Reaction R02018 (RRM1, RRM2, RRM2B), as in step 7 of module M00053.
2) dUDP <=> dUTP. Reaction R02331 (114199465, NME1, NME3, NME4, NME7, NME6, AK9), as in step 8 of module M00053.
3) dUTP <=> dUMP. dUTP + H2O <=> dUMP + Diphosphate (R02100, EC 3.6.1.23). Catalysed by dUTP diphosphatase: 114202601, DUT (114202604).
4) dUMP <=> dTMP. dUMP + 5,10-Methylenetetrahydrofolate <=> Dihydrofolate + dTMP (R02101, EC 2.1.1.45). Catalysed by thymidylate synthase: TYMS (114201688).
5) dTMP <=> dTDP. ATP + dTMP <=> ADP + dTDP (R02094, EC 2.7.4.9). Catalysed by dTMP kinase: DTYMK (114210806).
6) dTDP <=> dTTP. ATP + dTDP <=> ADP + dTTP (R02093, EC 2.7.4.6). Catalysed by nucleoside-diphosphate kinase: 114199465, NME1, NME3, NME4, NME7, NME6; adenylate/nucleoside-diphosphate kinase: AK9.

## C19-Steroid hormone biosynthesis, pregnenolone => testosterone => dihydrotestosterone (module M00976, complete in this genome)
1) Pregnenolone <=> 17alpha-Hydroxypregnenolone. Reaction R03783 (CYP17A1), as in step 1 of module M00977.
2) 17alpha-Hydroxypregnenolone <=> Dehydroepiandrosterone. Reaction R08517 (CYP17A1), as in step 2 of module M00110.
3) Dehydroepiandrosterone <=> Androstenedione. Reaction R01837 (HSD3B2), as in step 3 of module M00110.
4) Androstenedione <=> Testosterone. Testosterone + NAD+ <=> Androstenedione + NADH + H+ (R01836, EC 1.1.1.239, 1.1.1.51). Catalysed by aldo-keto reductase family 1 member C3: 114217720; 17beta-estradiol 17-dehydrogenase / 3alpha(17beta)-hydroxysteroid dehydrogenase (NAD+): HSD17B2 (114203848); 17beta-estradiol 17-dehydrogenase / all-trans-retinol dehydrogenase (NAD+) / 3alpha(17beta)-hydroxysteroid dehydrogenase (NAD+): HSD17B6; 17beta-estradiol 17-dehydrogenase / 3alpha(17beta)-hydroxysteroid dehydrogenase (NAD+) / 3-oxoacyl-[acyl-carrier protein] reductase alpha subunit: HSD17B8 (114222161). Alternatively: Testosterone + NADP+ <=> Androstenedione + NADPH + H+ (R01838, EC 1.1.1.51, 1.1.1.64). Catalysed by aldo-keto reductase family 1 member C3: 114217720; testosterone 17beta-dehydrogenase (NADP+): HSD17B3.
5) Testosterone <=> Dihydrotestosterone. Dihydrotestosterone + NADP+ <=> Testosterone + NADPH + H+ (R02497, EC 1.3.1.22). Catalysed by 3-oxo-5-alpha-steroid 4-dehydrogenase 1: SRD5A1; 3-oxo-5-alpha-steroid 4-dehydrogenase 2: SRD5A2 (114219573); 3-oxo-5-alpha-steroid 4-dehydrogenase 3 / polyprenol reductase: SRD5A3 (114206831).

## C21-Steroid hormone biosynthesis, progesterone => cortisol/cortisone (module M00109, complete in this genome)
1) Progesterone <=> 17alpha-Hydroxyprogesterone. Progesterone + [Reduced NADPH---hemoprotein reductase] + Oxygen <=> 17alpha-Hydroxyprogesterone + [Oxidized NADPH---hemoprotein reductase] + H2O (R02211, EC 1.14.14.19). Catalysed by steroid 17alpha-monooxygenase / 17alpha-hydroxyprogesterone deacetylase: CYP17A1.
2) 17alpha-Hydroxyprogesterone <=> 11-Deoxycortisol. 17alpha-Hydroxyprogesterone + [Reduced NADPH---hemoprotein reductase] + Oxygen <=> 11-Deoxycortisol + [Oxidized NADPH---hemoprotein reductase] + H2O (R03326, EC 1.14.14.16). Catalysed by steroid 21-monooxygenase: CYP21A2 (114222188).
3) 11-Deoxycortisol <=> Cortisol. 11-Deoxycortisol + 2 Reduced ferredoxin + Oxygen + 2 H+ <=> Cortisol + 2 Oxidized ferredoxin + H2O (R02843, EC 1.14.15.4). Catalysed by steroid 11beta-monooxygenase: 114204069, 114204070.
4) Cortisol <=> Cortisone. Cortisol + NAD+ <=> Cortisone + NADH + H+ (R02834, EC 1.1.1.-). Catalysed by corticosteroid 11-beta-dehydrogenase isozyme 2: HSD11B2 (114203823). Alternatively: Cortisol + NADP+ <=> Cortisone + NADPH + H+ (R02836, EC 1.1.1.146). Catalysed by corticosteroid 11-beta-dehydrogenase isozyme 1: HSD11B1 (114225960), HSD11B1L (114226334).

## Urea cycle (module M00029, complete in this genome)
1) Ammonia <=> Carbamoyl phosphate. 2 ATP + Ammonia + CO2 + H2O <=> 2 ADP + Orthophosphate + Carbamoyl phosphate (R00149, EC 6.3.4.16). Catalysed by carbamoyl-phosphate synthase (ammonia): CPS1 (114215934).
2) Carbamoyl phosphate + L-Ornithine <=> L-Citrulline. Carbamoyl phosphate + L-Ornithine <=> Orthophosphate + L-Citrulline (R01398, EC 2.1.3.3). Catalysed by ornithine carbamoyltransferase: OTC (114216860).
3) L-Citrulline + L-Aspartate <=> N-(L-Arginino)succinate. ATP + L-Citrulline + L-Aspartate <=> AMP + Diphosphate + N-(L-Arginino)succinate (R01954, EC 6.3.4.5). Catalysed by argininosuccinate synthase: ASS1 (114198861).
4) N-(L-Arginino)succinate <=> L-Arginine + Fumarate. N-(L-Arginino)succinate <=> Fumarate + L-Arginine (R01086, EC 4.3.2.1). Catalysed by argininosuccinate lyase: ASL (114214480).
5) L-Arginine <=> L-Ornithine + Urea. L-Arginine + H2O <=> L-Ornithine + Urea (R00551, EC 3.5.3.1). Catalysed by arginase: ARG2 (114222908), ARG1 (114225619).

## Guanine ribonucleotide biosynthesis, IMP => GDP,GTP (module M00050, complete in this genome)
1) IMP <=> Xanthosine 5'-phosphate. IMP + NAD+ + H2O <=> Xanthosine 5'-phosphate + NADH + H+ (R01130, EC 1.1.1.205). Catalysed by IMP dehydrogenase: IMPDH1 (114210623), IMPDH2 (114224962).
2) Xanthosine 5'-phosphate <=> GMP. ATP + Xanthosine 5'-phosphate + Ammonia <=> AMP + Diphosphate + GMP (R01230, EC 6.3.5.2). Catalysed by GMP synthase (glutamine-hydrolysing): GMPS (114209083). Alternatively: ATP + Xanthosine 5'-phosphate + L-Glutamine + H2O <=> AMP + Diphosphate + GMP + L-Glutamate (R01231, EC 6.3.5.2). Catalysed by GMP synthase (glutamine-hydrolysing): GMPS.
3) GMP <=> GDP. ATP + GMP <=> ADP + GDP (R00332, EC 2.7.4.8). Catalysed by guanylate kinase: GUK1 (114202643).
4) GDP <=> GTP. ATP + GDP <=> ADP + GTP (R00330, EC 2.7.4.6). Catalysed by nucleoside-diphosphate kinase: 114199465, NME1, NME3, NME4, NME7, NME6; adenylate/nucleoside-diphosphate kinase: AK9.

## Pyrimidine ribonucleotide biosynthesis, UMP => UDP/UTP,CDP/CTP (module M00052, complete in this genome)
1) UMP <=> UDP. ATP + UMP <=> ADP + UDP (R00158, EC 2.7.4.14). Catalysed by UMP-CMP kinase: CMPK1 (114212162), 114213667; UMP-CMP kinase 2, mitochondrial: CMPK2 (114205824).
2) UDP <=> UTP. ATP + UDP <=> ADP + UTP (R00156, EC 2.7.4.6). Catalysed by nucleoside-diphosphate kinase: 114199465, NME1, NME3, NME4, NME7, NME6; adenylate/nucleoside-diphosphate kinase: AK9.
3) UTP <=> CTP. ATP + UTP + Ammonia <=> ADP + Orthophosphate + CTP (R00571, EC 6.3.4.2). Catalysed by CTP synthase: CTPS2 (114200449), CTPS1 (114224281). Alternatively: ATP + UTP + L-Glutamine + H2O <=> ADP + Orthophosphate + CTP + L-Glutamate (R00573, EC 6.3.4.2). Catalysed by CTP synthase: CTPS2, CTPS1.
4) CTP <=> CDP. ATP + CDP <=> ADP + CTP (R00570, EC 2.7.4.6). Catalysed by nucleoside-diphosphate kinase: 114199465, NME1, NME3, NME4, NME7, NME6; adenylate/nucleoside-diphosphate kinase: AK9.

## C1-unit interconversion, eukaryotes (module M00141, complete in this genome)
1) Tetrahydrofolate <=> 5,10-Methylenetetrahydrofolate. 5,10-Methylenetetrahydrofolate + Glycine + H2O <=> Tetrahydrofolate + L-Serine (R00945, EC 2.1.2.1). Catalysed by glycine hydroxymethyltransferase: SHMT1 (114198195), SHMT2 (114215070).
2) 5,10-Methylenetetrahydrofolate <=> 5,10-Methenyltetrahydrofolate. 5,10-Methylenetetrahydrofolate + NADP+ <=> 5,10-Methenyltetrahydrofolate + NADPH (R01220, EC 1.5.1.5). Catalysed by methylenetetrahydrofolate dehydrogenase (NADP+) / methenyltetrahydrofolate cyclohydrolase / formyltetrahydrofolate synthetase: MTHFD1 (114218032). Alternatively: 5,10-Methylenetetrahydrofolate + NAD+ <=> 5,10-Methenyltetrahydrofolate + NADH (R01218, EC 1.5.1.15). Catalysed by methylenetetrahydrofolate dehydrogenase(NAD+) / 5,10-methenyltetrahydrofolate cyclohydrolase: MTHFD2L (114206623), MTHFD2 (114218947).
3) 5,10-Methenyltetrahydrofolate <=> 10-Formyltetrahydrofolate. 5,10-Methenyltetrahydrofolate + H2O <=> 10-Formyltetrahydrofolate + H+ (R01655, EC 3.5.4.9). Catalysed by methylenetetrahydrofolate dehydrogenase (NADP+) / methenyltetrahydrofolate cyclohydrolase / formyltetrahydrofolate synthetase: MTHFD1; methylenetetrahydrofolate dehydrogenase(NAD+) / 5,10-methenyltetrahydrofolate cyclohydrolase: MTHFD2L, MTHFD2.
4) 10-Formyltetrahydrofolate <=> Tetrahydrofolate. Tetrahydrofolate + Formate + ATP <=> ADP + Orthophosphate + 10-Formyltetrahydrofolate (R00943, EC 6.3.4.3). Catalysed by methylenetetrahydrofolate dehydrogenase (NADP+) / methenyltetrahydrofolate cyclohydrolase / formyltetrahydrofolate synthetase: MTHFD1; monofunctional C1-tetrahydrofolate synthase, mitochondrial: MTHFD1L (114209314).

## Catecholamine biosynthesis, tyrosine => dopamine => noradrenaline => adrenaline (module M00042, complete in this genome)
1) L-Tyrosine <=> 3,4-Dihydroxy-L-phenylalanine. L-Tyrosine + Oxygen <=> 3,4-Dihydroxy-L-phenylalanine + H2O (R00731, EC 1.14.18.1). Catalysed by tyrosinase: TYR (114199718). Alternatively: Tetrahydrobiopterin + L-Tyrosine + Oxygen <=> 3,4-Dihydroxy-L-phenylalanine + Dihydrobiopterin + H2O (R01815, EC 1.14.16.2). Catalysed by tyrosine 3-monooxygenase: TH (114220499).
2) 3,4-Dihydroxy-L-phenylalanine <=> Dopamine. 3,4-Dihydroxy-L-phenylalanine <=> Dopamine + CO2 (R02080, EC 4.1.1.28). Catalysed by aromatic-L-amino-acid/L-tryptophan decarboxylase: DDC (114213688).
3) Dopamine <=> L-Noradrenaline. Dopamine + 2 Ascorbate + Oxygen <=> L-Noradrenaline + 2 Monodehydroascorbate + H2O (R02535, EC 1.14.17.1). Catalysed by dopamine beta-monooxygenase: DBH (114201020).
4) L-Noradrenaline <=> L-Adrenaline. S-Adenosyl-L-methionine + L-Noradrenaline <=> S-Adenosyl-L-homocysteine + L-Adrenaline (R02533, EC 2.1.1.28). Catalysed by phenylethanolamine N-methyltransferase: PNMT (114198479).

## Coenzyme A biosynthesis, pantothenate => CoA (module M00120, complete in this genome)
1) Pantothenate <=> D-4'-Phosphopantothenate. ATP + Pantothenate <=> ADP + D-4'-Phosphopantothenate (R03018, EC 2.7.1.33). Catalysed by type II pantothenate kinase: PANK1 (114205148), PANK3 (114208641), PANK2 (114220655).
2) D-4'-Phosphopantothenate <=> (R)-4'-Phosphopantothenoyl-L-cysteine. ATP + D-4'-Phosphopantothenate + L-Cysteine <=> AMP + Diphosphate + (R)-4'-Phosphopantothenoyl-L-cysteine (R04230, EC 6.3.2.51). Catalysed by phosphopantothenate---cysteine ligase (ATP): PPCS (114224214).
3) (R)-4'-Phosphopantothenoyl-L-cysteine <=> Pantetheine 4'-phosphate. (R)-4'-Phosphopantothenoyl-L-cysteine <=> Pantetheine 4'-phosphate + CO2 (R03269, EC 4.1.1.36). Catalysed by phosphopantothenoylcysteine decarboxylase: PPCDC (114206452).
4) Pantetheine 4'-phosphate <=> Dephospho-CoA. ATP + Pantetheine 4'-phosphate <=> Diphosphate + Dephospho-CoA (R03035, EC 2.7.7.3). Catalysed by phosphopantetheine adenylyltransferase / dephospho-CoA kinase: COASY (114201357).
5) Dephospho-CoA <=> CoA. ATP + Dephospho-CoA <=> ADP + CoA (R00130, EC 2.7.1.24). Catalysed by phosphopantetheine adenylyltransferase / dephospho-CoA kinase: COASY.

## Sphingosine biosynthesis (module M00099, complete in this genome)
1) Palmitoyl-CoA <=> 3-Dehydrosphinganine. Palmitoyl-CoA + L-Serine <=> 3-Dehydrosphinganine + CoA + CO2 (R01281, EC 2.3.1.50). Catalysed by serine palmitoyltransferase: SPTLC2 (114204529), SPTLC3 (114216423), SPTLC1 (114219759).
2) 3-Dehydrosphinganine <=> Sphinganine. Sphinganine + NADP+ <=> 3-Dehydrosphinganine + NADPH + H+ (R02978, EC 1.1.1.102). Catalysed by 3-dehydrosphinganine reductase: KDSR (114208866).
3) Sphinganine <=> Dihydroceramide. Acyl-CoA + Sphinganine <=> CoA + Dihydroceramide (R06517, EC 2.3.1.291, 2.3.1.297, 2.3.1.298, 2.3.1.299). Catalysed by sphingoid base N-stearoyltransferase: CERS1 (114196502); sphingoid base N-palmitoyltransferase: CERS6 (114223534), CERS5 (114225788); very-long-chain ceramide synthase: CERS2 (114197338), CERS4 (114200818); very-long-chain ceramide synthase / ultra-long-chain ceramide synthase: CERS3 (114223819).
4) Dihydroceramide <=> N-Acylsphingosine. Dihydroceramide + 2 Ferrocytochrome b5 + Oxygen + 2 H+ <=> N-Acylsphingosine + 2 Ferricytochrome b5 + 2 H2O (R06519, EC 1.14.19.17). Catalysed by sphingolipid 4-desaturase/C4-monooxygenase: DEGS2 (114208490), DEGS1 (114215576).
5) N-Acylsphingosine <=> Sphingosine. N-Acylsphingosine + H2O <=> Fatty acid + Sphingosine (R01494, EC 3.5.1.23). Catalysed by alkaline ceramidase: ACER2 (114212436), ACER1 (114226137); acid ceramidase: ASAH1 (114206151); neutral ceramidase: ASAH2 (114210246).

## N-glycan precursor trimming (module M00073, complete in this genome)
1) (Glc)3 (GlcNAc)2 (Man)9 (Asn)1 <=> (Glc)2 (GlcNAc)2 (Man)9 (Asn)1. H2O + G00009 <=> beta-D-Glucose + G00171 (R05979, EC 3.2.1.106). Catalysed by mannosyl-oligosaccharide glucosidase: MOGS (114218993).
2) (Glc)2 (GlcNAc)2 (Man)9 (Asn)1 <=> (Glc)1 (GlcNAc)2 (Man)9 (Asn)1. H2O + G00171 <=> D-Glucose + G00010 (R05980, EC 3.2.1.207). Catalysed by mannosyl-oligosaccharide alpha-1,3-glucosidase: GANAB (114220264).
3) (Glc)1 (GlcNAc)2 (Man)9 (Asn)1 <=> (GlcNAc)2 (Man)9 (Asn)1. H2O + G00010 <=> D-Glucose + G00011 (R05981, EC 3.2.1.207). Catalysed by mannosyl-oligosaccharide alpha-1,3-glucosidase: GANAB.
4) (GlcNAc)2 (Man)9 (Asn)1 <=> (GlcNAc)2 (Man)8 (Asn)1. H2O + G00011 <=> D-Mannose + G10694 (R06722, EC 3.2.1.209). Catalysed by endoplasmic reticulum Man9GlcNAc2 1,2-alpha-mannosidase: MAN1B1 (114203748).
